SRR9275332.asm1 (Gibbons-Lab/2021_microbiome_course_data): Reactions with no subsystem
Organism: an organism or community that the file does not name
46 reactions and 28 genes.

1. Aryl alcohol dehydrogenase (AALDH)
   NADH + Phenylacetaldehyde ⇌ NAD+ + Phenylethyl alcohol  (cytosol)

2. Phosphomethylpyrimidine synthase (AHMMPS2)
   5-amino-1-(5-phospho-D-ribosyl)imidazole + S-Adenosyl-L-methionine → 4-Amino-2-methyl-5-phosphomethylpyrimidine + Carbon monoxide + 5'-Deoxyadenosine + Formate + H+ + L-Methionine  (cytosol)
   Genes: k141_24_14

3. 4-amino-5-hydroxymethyl-2-methylpyrimidine 5-phosphotransferase (ATP) (AHMMPDPT)
   4-Amino-2-methyl-5-phosphomethylpyrimidine + ATP → 2-Methyl-4-amino-5-hydroxymethylpyrimidine diphosphate + ADP + H+  (cytosol)

4. Biomass reaction (Growth)
   0.000223 10-Formyltetrahydrofolate + 0.513689 L-Alanine + 0.000223 S-Adenosyl-L-methionine + 0.295792 L-Arginine + 0.241055 L-Asparagine + 0.241055 L-Aspartate + 54.1248 ATP + 0.005205 Calcium + 0.005205 Chloride + 0.000576 CoA + 0.0001 Co2+ + 0.133508 CTP + 0.000709 Copper + 0.09158 L-Cysteine + 0.026166 DATP + 0.027017 DCTP + 0.027017 DGTP + 0.026166 DTTP + 0.000223 FAD + 0.006715 Fe2+ + 0.007808 Iron (Fe3+) + 0.26316 L-Glutamine + 0.26316 L-Glutamate + 0.612638 Glycine + 0.215096 GTP + 48.6015 H2O + 0.094738 L-Histidine + 0.290529 L-Isoleucine + 0.195193 Potassium + 0.450531 L-Leucine + 0.343161 L-Lysine + 0.153686 L-Methionine + 0.008675 Magnesium + 0.000223 5,10-Methylenetetrahydrofolate + 0.000691 Manganese + 0.0001 Menaquinol 8 + 0.001831 NAD+ + 0.000447 NADP+ + 0.185265 L-Phenylalanine + 0.221055 L-Proline + 0.000223 Pyridoxal 5'-phosphate + 0.000223 Riboflavin C17H20N4O6 + 0.215792 L-Serine + 0.004338 Sulfate + 0.000223 5,6,7,8-Tetrahydrofolate + 0.000223 Thiamine diphosphate + 0.253687 L-Threonine + 0.056843 L-Tryptophan + 0.137896 L-Tyrosine + 0.1 Undecaprenyl-diphospho-N-acetylmuramoyl-(N-acetylglucosamine)-L-ala-D-glu-meso-2,6-diaminopimeloyl-D-ala-D-ala + 0.144104 UTP + 0.423162 L-Valine + 0.000341 Zinc → 53.95 ADP + 53.95 H+ + 53.9457 Phosphate + 0.773903 Diphosphate  (cytosol)

5. Phosphoribosylaminoimidazole carboxylase (AIRCra)
   5-amino-1-(5-phospho-D-ribosyl)imidazole + ATP + CO2 + H2O → 5-Carboxyamino-1-(5-phospho-D-ribosyl)imidazole + ADP + 2 H+ + Phosphate  (cytosol)
   Genes: k141_37_171

6. Phosphoribosylaminoimidazole carboxymutase (AIRCrb)
   5-Carboxyamino-1-(5-phospho-D-ribosyl)imidazole → 5-amino-1-(5-phospho-D-ribosyl)imidazole-4-carboxylate  (cytosol)
   Genes: k141_37_172

7. Alcohol dehydrogenase  forward rxn  ethanol   acetaldehyde (ALCDpp)
   Ethanol + Pyrroloquinoline-quinone → Acetaldehyde + Reduced pyrroloquinoline-quinone  (periplasm)

8. Anthranilate synthase (NH3) (ANSN)
   Chorismate + Ammonia → Anthranilate + H2O + Pyruvate  (cytosol)
   Genes: k141_31_102 and k141_46_199

9. Pyruvate acetaldehydetransferase (decarboxylating) (ACLSa_1)
   2 H+ + Pyruvate + Thiamine diphosphate → 2-(alpha-Hydroxyethyl)thiamine diphosphate + CO2  (cytosol)
   Genes: k141_4_12 and k141_4_13

10. 2-aceto-2-hydroxybutanoate synthase (ACHBS2)
   2-(alpha-Hydroxyethyl)thiamine diphosphate + 2-Oxobutanoate → (S)-2-Aceto-2-hydroxybutanoate + H+ + Thiamine diphosphate  (cytosol)
   Genes: k141_4_12 and k141_4_13

11. PDC
   2-(alpha-Hydroxyethyl)thiamine diphosphate ⇌ Acetaldehyde + Thiamine diphosphate  (cytosol)

12. Acetolactate synthase (ACLSb_1)
   2-(alpha-Hydroxyethyl)thiamine diphosphate + Pyruvate → (S)-2-Acetolactate + H+ + Thiamine diphosphate  (cytosol)
   Genes: k141_4_12 and k141_4_13

13. L-asparaginase (ASNN_1)
   L-Asparagine + H2O → L-Aspartate + H+ + Ammonia  (cytosol)
   Genes: k141_37_184

14. L-aspartate oxidase (deaminating; oxaloacetate) (ASPO5_2)
   L-Aspartate + H2O + O2 → Hydrogen peroxide + H+ + Ammonia + Oxaloacetate  (cytosol)
   Genes: k141_40_67

15. Creatinine amidohydrolase (CRTNh), EC 3.5.2.10
   Creatinine + H2O → Creatine cytosol  (cytosol)
   Genes: k141_24_115

16. CTP synthase (NH3) (CTPS1_2)
   ATP + Ammonia + UTP → ADP + CTP + H+ + Phosphate  (cytosol)
   Genes: k141_55_61

17. Cysteine lyase (nadph) (CYSLY3)
   L-Cysteine + H+ + NADPH → L-Alanine + Hydrogen sulfide + NADP+  (cytosol)
   Genes: k141_55_66

18. FGFT
   N2-Formyl-N1-(5-phospho-D-ribosyl)glycinamide + 2 H+ + 5,6,7,8-Tetrahydrofolate → N1-(5-Phospho-D-ribosyl)glycinamide + H2O + 5,10-Methenyltetrahydrofolate  (cytosol)
   Genes: k141_37_146

19. Flavodoxin reductase (NADPH) (FLDR), EC 1.19.1.1
   Flavodoxin (oxidized) - obsolete + H+ + NADPH → Flavodoxin (reduced) - obsolete + NADP+  (cytosol)

20. Aldose 1 epimerase (GALM)
   D-Galactose ⇌ Alpha D galactose  (cytosol)

21. Galactokinase (GALK2)
   Alpha D galactose + ATP → ADP + Alpha-D-Galactose 1-phosphate + H+  (cytosol)
   Genes: k141_22_30

22. Glutamine synthetase (GLNS_1)
   ATP + L-Glutamate + Ammonia → ADP + L-Glutamine + Phosphate  (cytosol)
   Genes: k141_37_119

23. Glutamyl tRNA synthetase (GLUTRS_2)
   ATP + L-Glutamate + TRNA (Glu) → AMP + L-Glutamyl-tRNA(Glu) + Diphosphate  (cytosol)
   Genes: k141_46_90

24. Glycine oxidase (GOX)
   Glycine + H2O + O2 → Glyoxylate + Hydrogen peroxide + H+ + Ammonia  (cytosol)
   Genes: k141_37_98

25. Glutaredoxin reductase (GRXR), EC 1.8.4.2
   Glutaredoxin (oxidized) + 2 Reduced glutathione → Glutaredoxin (reduced) + Oxidized glutathione  (cytosol)

26. Carboxylic acid dissociation (H2CO3D2)
   H+ + Bicarbonate ⇌ Carbonic acid  (cytosol)
   Genes: none (spontaneous)

27. Histidinol dehydrogenase (HISTDa_1)
   L-Histidinol + NAD+ → 2 H+ + L-Histidinal + NADH  (cytosol)
   Genes: k141_40_150

28. Histidinal dehydrogenase (HISTDb_1)
   H2O + L-Histidinal + NAD+ → H+ + L-Histidine + NADH  (cytosol)
   Genes: k141_40_150

29. 2C-methyl-D-erythritol 2,4 cyclodiphosphate dehydratase (FRDX) (MECDPDH3_syn)
   2-C-methyl-D-erythritol 2,4-cyclodiphosphate + 2 Reduced ferredoxin + H+ → 2 Oxidized ferredoxin + 1-hydroxy-2-methyl-2-(E)-butenyl 4-diphosphate + H2O  (cytosol)
   Genes: k141_24_31

30. NADH peroxidase (NADHPO), EC 1.11.1.1
   Hydrogen peroxide + H+ + NADH → 2 H2O + NAD+  (cytosol)
   Genes: k141_46_229 or k141_49_25 or (k141_46_228 and k141_46_229)

31. NADH oxidase (NOX), EC 1.6.3.1, 1.6.3.3
   H+ + NADH + O2 → Hydrogen peroxide + NAD+  (cytosol)
   Genes: k141_49_25

32. Prenyl transferase (PREN)
   Farnesyl diphosphate + 4 Isopentenyl diphosphate → All-trans-Heptaprenyl diphosphate + 4 Diphosphate  (cytosol)
   Genes: k141_40_15

33. L-threonine deaminase (THRD_L_1)
   L-Threonine → 2-Oxobutanoate + H+ + Ammonia  (cytosol)
   Genes: k141_17_2

34. Tryptophan synthase (TRPS3_1)
   C'-(3-Indolyl)-glycerol 3-phosphate → Glyceraldehyde 3-phosphate + Indole  (cytosol)
   Genes: k141_31_33 and k141_31_34

35. Tryptophan synthase (TRPS2_1)
   Indole + L-Serine ⇌ H2O + L-Tryptophan  (cytosol)
   Genes: k141_31_33 and k141_31_34

36. Aromatic amino acid aminotransferase phenylalanine (araphe3)
   Indolepyruvate + L-Phenylalanine ⇌ Phenylpyruvate + L-Tryptophan  (cytosol)
   Genes: k141_46_241

37. Aromatic amino acid aminotransferase phenylalanine (araphe1)
   4-Methyl-2-oxopentanoate + L-Phenylalanine ⇌ L-Leucine + Phenylpyruvate  (cytosol)
   Genes: k141_46_241

38. Aromatic amino acid aminotransferase tryptophan (aratry1)
   4-Methyl-2-oxopentanoate + L-Tryptophan ⇌ Indolepyruvate + L-Leucine  (cytosol)
   Genes: k141_46_241

39. Aromatic amino acid aminotransferase tryptophan (aratry2)
   (S)-3-Methyl-2-oxopentanoate + L-Tryptophan ⇌ L-Isoleucine + Indolepyruvate  (cytosol)
   Genes: k141_46_241

40. Aromatic amino acid aminotransferase phenylalanine (araphe2)
   (S)-3-Methyl-2-oxopentanoate + L-Phenylalanine ⇌ L-Isoleucine + Phenylpyruvate  (cytosol)
   Genes: k141_46_241

41. Aromatic amino acid aminotransferase tyrosine (aratyr2)
   (S)-3-Methyl-2-oxopentanoate + L-Tyrosine ⇌ 3-(4-Hydroxyphenyl)pyruvate + L-Isoleucine  (cytosol)
   Genes: k141_46_241

42. Aromatic amino acid aminotransferase tyrosine (aratyr1)
   4-Methyl-2-oxopentanoate + L-Tyrosine ⇌ 3-(4-Hydroxyphenyl)pyruvate + L-Leucine  (cytosol)
   Genes: k141_46_241

43. Aromatic amino acid aminotransferase tyrosine (aratyr3)
   Phenylpyruvate + L-Tyrosine ⇌ 3-(4-Hydroxyphenyl)pyruvate + L-Phenylalanine  (cytosol)
   Genes: k141_46_241

44. Aromatic amino acid aminotransferase tyrosine (aratyr4)
   Indolepyruvate + L-Tyrosine ⇌ 3-(4-Hydroxyphenyl)pyruvate + L-Tryptophan  (cytosol)
   Genes: k141_46_241

45. L-phenylalanine oxidoreductase (decarboxylating) (PHEOR)
   O2 + L-Phenylalanine → CO2 + H2O + 2 Phenylacetamide  (cytosol)

46. Amidase (AMID2_1)
   H2O + 2 Phenylacetamide → H+ + Ammonia + Phenylacetic acid  (cytosol)
   Genes: k141_34_18